One subsystem of S27_minglc_871_04-11-2021 (andreas-wagner-uzh/community-assembly-2022), a genome-scale metabolic model of an organism or community that the file does not name: 4 reactions.
The model file names no subsystems; reactions are grouped by the subsystem or pathway that their identifiers have in BiGG, VMH, KEGG or MetaCyc, so a group may be only a fragment of its pathway.

- H2O + NAD + 2-Hydroxy-5-methyl-cis,cis-muconic semialdehyde → NADH + H+ + 2-Hydroxy-5-methyl-cis,cis-muconate in the cytosol. 2-Hydroxymuconate semialdehyde, no gene assigned.
- H2O + 2-Hydroxy-6-oxo-hept-2,4-dienoate → Acetate + op4en in the cytosol. 2-hydroxymuconic semi-aldehyde (m-xylene), no gene assigned.
- 2-Oxo-5-methyl-cis-muconate → CO2 + 2-Hydroxy-cis-hex-2,4-dienoate in the cytosol. 2-Oxo-5-methyl-cis-muconate carboxy-lyase, no gene assigned.
- H2O + 2-Hydroxy-5-methyl-cis,cis-muconic semialdehyde → for + 2-Hydroxy-cis-hex-2,4-dienoate in the cytosol. 2-Hydroxy-5-methyl-cis,cis-muconic-semialdehyde formylhydrolase, no gene assigned.

Subsystem: Xylene degradation